AGORA2 Shigella dysenteriae 225 75: Vitamin B6 metabolism
Organism: Shigella dysenteriae 225 75
14 reactions and 16 genes.

1. Erythrose 4-phosphate dehydrogenase, EC 1.2.1.72
   D-Erythrose 4-phosphate + H2O + NAD+ <-> 4-Phospho-D-erythronate + 2 H+ + NADH  (cytosol)
   Genes: 766143.3.1908.peg or 766143.3.1939.peg or 766143.3.2161.peg
   MetaNetX MNXR1822

2. Erythronate 4-phosphate (4per) dehydrogenase, EC 1.1.1.290
   4-Phospho-D-erythronate + NAD+ <-> H+ + NADH + 2-Oxo-3-hydroxy-4-phosphobutanoate  (cytosol)
   Genes: 766143.3.2980_3.peg or 766143.3.3461_4.peg
   MetaNetX MNXR4160

3. O-Phospho-4-hydroxy-L-threonine:2-oxoglutarate aminotransferase, EC 2.6.1.52
   L-glutamate + 2-Oxo-3-hydroxy-4-phosphobutanoate <-> 2-Oxoglutarate + O-Phospho-4-hydroxy-L-threonine  (cytosol)
   Genes: 766143.3.2748.peg
   MetaNetX MNXR32039

4. 4-Hydroxy-L-threonine synthase, EC 4.2.3.1
   H2O + O-Phospho-4-hydroxy-L-threonine -> 4-Hydroxy-L-threonine + phosphate  (cytosol)
   Genes: BD80_RS20765
   MetaNetX MNXR239

5. NAD-dependent threonine 4-phosphate dehydrogenase, EC 1.1.1.262
   NAD+ + O-Phospho-4-hydroxy-L-threonine <-> 2-Amino-3-oxo-4-phosphonooxybutyrate + H+ + NADH  (cytosol)
   Genes: 766143.3.223_6.peg
   MetaNetX MNXR85368

6. pyridoxine 5-phosphate synthase, EC 2.6.99.2
   3-Amino-2-oxopropyl phosphate + 1-deoxy-D-xylulose 5-phosphate -> 2 H2O + H+ + Pyridoxine 5-phosphate + phosphate  (cytosol)
   Genes: 766143.3.3268.peg
   MetaNetX MNXR8716

7. Pyridoxine 5-Phosphate Oxidase, EC 1.4.3.5
   O2 + Pyridoxine 5-phosphate -> Hydrogen peroxide + Pyridoxal 5-phosphate  (cytosol)
   Genes: 766143.3.1974.peg
   MetaNetX MNXR4138

8. Pyridoxal 5-Phosphate Phosphatase, EC 3.1.3.74
   H2O + Pyridoxal 5-phosphate -> phosphate + Pyridoxal  (cytosol)
   Genes: 766143.3.868_16.peg
   Rhea 20536; KEGG R00173; MetaNetX MNXR103368

9. Pyridoxal Kinase, EC 2.7.1.35
   ATP + Pyridoxal -> ADP + H+ + Pyridoxal 5-phosphate  (cytosol)
   Genes: 766143.3.1972_11.peg or 766143.3.3089_11.peg
   Rhea 10227; KEGG R00174; MetaNetX MNXR103361

10. pyridoxine 5-phosphate oxidase (anaerboic, EC 1.4.3.5
   NAD+ + Pyridoxine 5-phosphate -> H+ + NADH + Pyridoxal 5-phosphate  (cytosol)

11. Pyridoxine biosynthesis glutamine amidotransferase, EC 2.4.2.-
   Glyceraldehyde 3-phosphate + L-glutamine + D-ribulose 5-phosphate(2-) -> L-glutamate + 3 H2O + H+ + phosphate + Pyridoxal 5-phosphate  (cytosol)
   MetaNetX MNXR79873

12. Pyridoxamine Kinase, EC 2.7.1.35
   ATP + Pyridoxamine -> ADP + H+ + Pyridoxamine 5-phosphate  (cytosol)
   Genes: BD80_RS09240 or BD80_RS13730
   Rhea 25107; KEGG R02493; MetaNetX MNXR103357

13. Pyridoxamine 5-Phosphate Oxidase, EC 1.4.3.5
   H2O + O2 + Pyridoxamine 5-phosphate -> Hydrogen peroxide + Ammonium + Pyridoxal 5-phosphate  (cytosol)
   Genes: BD80_RS13720
   MetaNetX MNXR84084

14. Pyridoxine Kinase, EC 2.7.1.35
   ATP + Pyridoxine -> ADP + H+ + Pyridoxine 5-phosphate  (cytosol)
   Genes: BD80_RS13730 or BD80_RS09240
   Rhea 25111; KEGG R01909; MetaNetX MNXR103362

Genes: BD80_RS20765, 766143.3.1908.peg, 766143.3.1939.peg, 766143.3.2161.peg, 766143.3.2748.peg, 766143.3.1974.peg, 766143.3.3268.peg, 766143.3.2980_3.peg, 766143.3.3461_4.peg, 766143.3.223_6.peg, BD80_RS13720, BD80_RS09240, BD80_RS13730, 766143.3.1972_11.peg, 766143.3.3089_11.peg, 766143.3.868_16.peg